Terpenoid backbone biosynthesis - Gordonia sp. YC-JH1
KEGG pathway goc00900
Organism: Gordonia sp. YC-JH1 (Prokaryotes > Bacteria > Actinomycetota > Gordonia)
The steps and any description are KEGG's general ones. This genome's genes are matched to them by orthology.
Class: Metabolism > Metabolism of terpenoids and polyketides

Terpenoids, also known as isoprenoids, are a large class of natural products consisting of isoprene (C5) units. There are two biosynthetic pathways, the mevalonate pathway and the non-mevalonate pathway or the MEP/DOXP pathway, for the terpenoid building blocks: isopentenyl diphosphate (IPP) and dimethylallyl diphosphate (DMAPP). The action of prenyltransferases then generates higher-order building blocks: geranyl diphosphate (GPP), farsenyl diphosphate (FPP), and geranylgeranyl diphosphate (GGPP), which are the precursors of monoterpenoids (C10), sesquiterpenoids (C15), and diterpenoids (C20), respectively. Condensation of these building blocks gives rise to the precursors of sterols (C30) and carotenoids (C40). The MEP/DOXP pathway is absent in higher animals and fungi, but in green plants the MEP/DOXP and mevalonate pathways co-exist in separate cellular compartments. The MEP/DOXP pathway, operating in the plastids, is responsible for the formation of essential oil monoterpenes and linalyl acetate, some sesquiterpenes, diterpenes, and carotenoids and phytol. The mevalonate pathway, operating in the cytosol, gives rise to triterpenes, sterols, and most sesquiterpenes.

## C5 isoprenoid biosynthesis, non-mevalonate pathway (module M00096, partly present)
Step 1: D-Glyceraldehyde 3-phosphate + Pyruvate <=> 1-Deoxy-D-xylulose 5-phosphate. Pyruvate + D-Glyceraldehyde 3-phosphate <=> 1-Deoxy-D-xylulose 5-phosphate + CO2 (R05636, EC 2.2.1.7). Catalysed by 1-deoxy-D-xylulose-5-phosphate synthase: dxs (CXX93_13470).
Step 2: 1-Deoxy-D-xylulose 5-phosphate => 2-C-Methyl-D-erythritol 4-phosphate. 2-C-Methyl-D-erythritol 4-phosphate + NADP+ <=> 1-Deoxy-D-xylulose 5-phosphate + NADPH + H+ (R05688, EC 1.1.1.267). Catalysed by 1-deoxy-D-xylulose-5-phosphate reductoisomerase: CXX93_14255.
Step 3: 2-C-Methyl-D-erythritol 4-phosphate => 4-(Cytidine 5'-diphospho)-2-C-methyl-D-erythritol. 2-C-Methyl-D-erythritol 4-phosphate + CTP <=> 4-(Cytidine 5'-diphospho)-2-C-methyl-D-erythritol + Diphosphate (R05633, EC 2.7.7.60). Catalysed by 2-C-methyl-D-erythritol 4-phosphate cytidylyltransferase: CXX93_00300.
Step 4: 4-(Cytidine 5'-diphospho)-2-C-methyl-D-erythritol => 2-Phospho-4-(cytidine 5'-diphospho)-2-C-methyl-D-erythritol. 4-(Cytidine 5'-diphospho)-2-C-methyl-D-erythritol + ATP <=> 2-Phospho-4-(cytidine 5'-diphospho)-2-C-methyl-D-erythritol + ADP (R05634, EC 2.7.1.148). Catalysed by 4-diphosphocytidyl-2-C-methyl-D-erythritol kinase: CXX93_17415.
Step 5: 2-Phospho-4-(cytidine 5'-diphospho)-2-C-methyl-D-erythritol => 2-C-Methyl-D-erythritol 2,4-cyclodiphosphate. 2-Phospho-4-(cytidine 5'-diphospho)-2-C-methyl-D-erythritol <=> 2-C-Methyl-D-erythritol 2,4-cyclodiphosphate + CMP (R05637, EC 4.6.1.12). Catalysed by 2-C-methyl-D-erythritol 2,4-cyclodiphosphate synthase: CXX93_00295.
Step 6: 2-C-Methyl-D-erythritol 2,4-cyclodiphosphate => 1-Hydroxy-2-methyl-2-butenyl 4-diphosphate. 2-C-Methyl-D-erythritol 2,4-cyclodiphosphate + 2 Reduced ferredoxin <=> 1-Hydroxy-2-methyl-2-butenyl 4-diphosphate + H2O + 2 Oxidized ferredoxin (R08689, EC 1.17.7.1). Catalysed by (E)-4-hydroxy-3-methylbut-2-enyl-diphosphate synthase: CXX93_14240. Alternatively: 1-Hydroxy-2-methyl-2-butenyl 4-diphosphate + H2O + Oxidized flavodoxin <=> 2-C-Methyl-D-erythritol 2,4-cyclodiphosphate + Reduced flavodoxin (R10859, EC 1.17.7.3). Catalysed by (E)-4-hydroxy-3-methylbut-2-enyl-diphosphate synthase: CXX93_14240.
Step 7: 1-Hydroxy-2-methyl-2-butenyl 4-diphosphate => Isopentenyl diphosphate. 1-Hydroxy-2-methyl-2-butenyl 4-diphosphate + 2 Reduced ferredoxin + 2 H+ <=> Isopentenyl diphosphate + 2 Oxidized ferredoxin + H2O (R05884, EC 1.17.7.4). Catalysed by 4-hydroxy-3-methylbut-2-en-1-yl diphosphate reductase: CXX93_16545.
Step 8: Isopentenyl diphosphate <=> Dimethylallyl diphosphate. Reaction R01123. No gene is listed for this step.

## C10-C20 isoprenoid biosynthesis, bacteria (module M00364, partly present)
Step 1: Dimethylallyl diphosphate + Isopentenyl diphosphate => Geranyl diphosphate. Dimethylallyl diphosphate + Isopentenyl diphosphate <=> Diphosphate + Geranyl diphosphate (R01658, EC 2.5.1.1). Catalysed by geranylgeranyl diphosphate synthase, type I: CXX93_10795.
Step 2: Geranyl diphosphate + Isopentenyl diphosphate => trans,trans-Farnesyl diphosphate. Geranyl diphosphate + Isopentenyl diphosphate <=> Diphosphate + trans,trans-Farnesyl diphosphate (R02003, EC 2.5.1.10). Catalysed by geranylgeranyl diphosphate synthase, type I: CXX93_10795.
Step 3: trans,trans-Farnesyl diphosphate + Isopentenyl diphosphate => Geranylgeranyl diphosphate. trans,trans-Farnesyl diphosphate + Isopentenyl diphosphate <=> Diphosphate + Geranylgeranyl diphosphate (R02061, EC 2.5.1.29). Catalysed by geranylgeranyl diphosphate synthase, type I: CXX93_10795.

## Further reactions
  Acetyl-CoA <=> Acetoacetyl-CoA. 2 Acetyl-CoA <=> CoA + Acetoacetyl-CoA (R00238, EC 2.3.1.9). Catalysed by acetyl-CoA C-acetyltransferase: CXX93_00515, CXX93_00975, CXX93_01165, CXX93_01360, CXX93_03620, CXX93_04010, CXX93_08325, CXX93_15010, CXX93_15300, CXX93_16735.
  Geranyl diphosphate + Isopentenyl diphosphate => 2-cis,6-trans-Farnesyl diphosphate. Geranyl diphosphate + Isopentenyl diphosphate <=> 2-cis,6-trans-Farnesyl diphosphate + Diphosphate (R08528, EC 2.5.1.68). Catalysed by short-chain Z-isoprenyl diphosphate synthase: CXX93_16650.
  1-Hydroxy-2-methyl-2-butenyl 4-diphosphate => Dimethylallyl diphosphate. Dimethylallyl diphosphate + 2 Oxidized ferredoxin + H2O <=> 1-Hydroxy-2-methyl-2-butenyl 4-diphosphate + 2 Reduced ferredoxin + 2 H+ (R08210, EC 1.17.7.4). Catalysed by 4-hydroxy-3-methylbut-2-en-1-yl diphosphate reductase: CXX93_16545.
  trans,trans-Farnesyl diphosphate => di-trans,poly-cis-Undecaprenyl diphosphate. trans,trans-Farnesyl diphosphate + 8 Isopentenyl diphosphate <=> di-trans,poly-cis-Undecaprenyl diphosphate + 8 Diphosphate (R06447, EC 2.5.1.31). Catalysed by undecaprenyl diphosphate synthase: CXX93_09625.
